Amino sugar and nucleotide sugar metabolism in Lactobacillus delbrueckii subsp. lactis
Subsystem of Lactobacillus delbrueckii subsp. lactis strain CNRZ226 (Tjmoutinho/Lactobacillus), a genome-scale metabolic model of Lactobacillus delbrueckii subsp. lactis. It holds 12 reactions and 10 genes.
The model file names no subsystems; reactions are grouped by the subsystem or pathway that their identifiers have in BiGG, VMH, KEGG or MetaCyc, so a group may be only a fragment of its pathway.

1. CDP-3,6-dideoxy-D-glucose 2-epimerase, EC 5.1.3.10
   CDPparatose <=> CDPtyvelose  (cytosol)
   Genes: 29397_._11_._peg_._234

2. N-Acetyl-D-glucosamine-6-phosphate amidohydrolase, EC 3.5.1.25
   H2O + N-Acetyl-D-glucosamine 6-phosphate <=> Acetate + D-Glucosamine phosphate  (cytosol)
   Genes: 29397_._11_._peg_._564

3. D-glucosamine-6-phosphate aminohydrolase (ketol isomerizing), EC 3.5.99.6
   H2O + D-Glucosamine phosphate => NH3 + D-fructose-6-phosphate  (cytosol)
   Genes: 29397_._11_._peg_._1911

4. D-Glucosamine 1-phosphate 1,6-phosphomutase, EC 5.4.2.10
   D-Glucosamine1-phosphate <=> D-Glucosamine phosphate  (cytosol)
   Genes: 29397_._11_._peg_._143

5. UDP-N-acetylmuramate:NADP+ oxidoreductase, EC 1.1.1.158, 1.3.1.98
   NADP + UDP-MurNAc <=> NADPH + H+ + UDP-N-acetylglucosamine enolpyruvate  (cytosol)
   Genes: 29397_._11_._peg_._151

6. Phosphoenolpyruvate:UDP-N-acetyl-D-glucosamine 1-carboxyvinyl-transferase, EC 2.5.1.7
   UDP-N-acetylglucosamine + Phosphoenolpyruvate <=> Phosphate + UDP-N-acetylglucosamine enolpyruvate  (cytosol)
   Genes: 29397_._11_._peg_._417

7. Acetyl-CoA:D-glucosamine-1-phosphate N-acetyltransferase, EC 2.3.1.157
   Acetyl-CoA + D-Glucosamine1-phosphate => CoA + H+ + N-Acetyl-D-glucosamine1-phosphate  (cytosol)
   Genes: 29397_._11_._peg_._424 and 29397_._11_._peg_._424

8. UTP:N-acetyl-alpha-D-glucosamine-1-phosphate uridylyltransferase, EC 2.7.7.23
   UTP + N-Acetyl-D-glucosamine1-phosphate <=> PPi + UDP-N-acetylglucosamine  (cytosol)
   Genes: 29397_._11_._peg_._424 and 29397_._11_._peg_._424

9. UDP-N-acetyl-D-glucosamine 2-epimerase, EC 3.2.1.183, 5.1.3.14
   H2O + UDP-N-acetylglucosamine => UDP + N-Acetyl-D-mannosamine  (cytosol)
   Genes: 29397_._11_._peg_._234

10. UDP-N-acetyl-D-glucosamine 4-epimerase, EC 5.1.3.2, 5.1.3.7
   UDP-N-acetylglucosamine <=> UDP-N-acetyl-D-galactosamine  (cytosol)
   Genes: 29397_._11_._peg_._2010

11. UDP-N-acetyl-D-glucosamine 2-epimerase, EC 5.1.3.14
   UDP-N-acetylglucosamine <=> UDP-N-acetyl-D-mannosamine  (cytosol)
   Genes: 29397_._11_._peg_._234

12. ATP:D-galacturonate 1-phosphotransferase, EC 2.7.1.44
   ATP + D-Galacturonate <=> ADP + H+ + D-Galacturonate 1-phosphate  (cytosol)
   Genes: 29397_._11_._peg_._267 or 29397_._11_._peg_._268